Aminobenzoate degradation in an organism or community that the file does not name
Subsystem of Bacteroides_SEED_model (alejandrocs98/masters-thesis), a genome-scale metabolic model of an organism or community that the file does not name. It holds 5 reactions and 6 genes.
The model file names no subsystems; reactions are grouped by the subsystem or pathway that their identifiers have in BiGG, VMH, KEGG or MetaCyc, so a group may be only a fragment of its pathway.

reaction | equation | compartment | EC | gene rule | PMID
rxn07622_c0: rxn07622 | H2O + Dihydrophloroglucinol ⇌ H+ + 3-Hydroxy-5-oxohexanoate | cytosol_0 | 3.7.1.- | BcWH2_01649 | -
rxn03721_c0: rxn03721 | H2O + DNTP ⇌ H+ + PNP + DETP | cytosol_0 | 3.1.8.1 | BcWH2_03421 | -
rxn03837_c0: rxn03837 | H2O + Paraoxon ⇌ H+ + PNP + Diethylphosphoric acid | cytosol_0 | 3.1.8.1 | BcWH2_03421 | -
rxn02166_c0: 4-Nitrophenyl phosphate phosphohydrolase | H2O + 4-Nitrophenyl phosphate → Phosphate + PNP | cytosol_0 | 3.1.3.1, 3.1.3.2, 3.1.3.41 | BcWH2_02864 or BcWH2_00062 or BcWH2_04385 | -
rxn00921_c0: 4 hydroxybenzoate carboxy lyase phenol forming | H+ + 4-Hydroxybenzoate ⇌ CO2 + Phenol | cytosol_0 | 4.1.1.61 | BcWH2_02197 | -